output (mishakula-group/BioEMMA_article), a genome-scale metabolic model of an organism or community that the file does not name: subsystems with one or two reactions (part 2 of 4)

1. ATP:thiamine phosphotransferase, EC 2.7.1.89
   ATP + Thiamin -> H+ + ADP + Thiamine phosphate  (cytosol)
   Genes: BJKHBEAE_01379
2. ATP:thiamin-phosphate phosphotransferase, EC 2.7.4.16
   H+ + ATP + Thiamine phosphate -> TPP + ADP  (cytosol)
   Genes: BJKHBEAE_02483
Subsystem: thiamine salvage I

1. L-ornithine carboxy-lyase (putrescine-forming), EC 4.1.1.17
   H+ + Ornithine -> CO2 + Putrescine  (cytosol)
   Genes: BJKHBEAE_01677 or BJKHBEAE_01805 or BJKHBEAE_01820 or BJKHBEAE_02423 or BJKHBEAE_03728
Subsystem: putrescine biosynthesis III

1. L-tryptophan indole-lyase (deaminating; pyruvate-forming), EC 4.1.99.1
   H2O + L-Tryptophan -> Pyruvate + NH3 + indol  (cytosol)
   Genes: BJKHBEAE_02067
2. 2-iminopropanoate deaminase, EC 3.5.99.10
   H2O + 2-iminiopropanoate -> Pyruvate + NH3  (cytosol)
Subsystem: L-tryptophan degradation II (via pyruvate)

1. L-Phenylalanine:2-oxoglutarate aminotransferase, EC 2.6.1.1, 2.6.1.57, 2.6.1.27
   2-Oxoglutarate + L-Phenylalanine <-> L-Glutamate + Phenylpyruvate  (cytosol)
   Genes: BJKHBEAE_00475 or BJKHBEAE_01739 or BJKHBEAE_03046
Subsystem: L-homophenylalanine biosynthesis

1. (S)-Lactate:NAD+ oxidoreductase, EC 1.1.1.27
   NAD + L-Lactate <-> H+ + Pyruvate + NADH  (cytosol)
   Genes: BJKHBEAE_03323 or BJKHBEAE_03324
2. 3-Mercaptolactate:NAD+ oxidoreductase, EC 1.1.1.27
   NAD + 3-Mercaptolactate <-> H+ + NADH + Mercaptopyruvate  (cytosol)
   Genes: BJKHBEAE_03323 or BJKHBEAE_03324
Subsystem: pyruvate fermentation to lactate

1. (R)-Lactate:NAD+ oxidoreductase, EC 1.1.1.28
   NAD + D-Lactate <-> H+ + Pyruvate + NADH  (cytosol)
   Genes: BJKHBEAE_03996
2. D-Ala-D-Ala dipeptidase, EC 3.4.13.22
   H2O + Ala-Ala -> 2 D-Alanine  (cytosol)
   Genes: BJKHBEAE_03878
Subsystem: vancomycin resistance I

1. (R)-Lactate:NAD+ oxidoreductase, EC 1.1.1.28
   NAD + D-Lactate <-> H+ + Pyruvate + NADH  (cytosol)
   Genes: BJKHBEAE_03996
Subsystem: PWY-8274

1. Succinate-semialdehyde:NAD+ oxidoreductase, EC 1.2.1.24
   H2O + NAD + 4-Oxobutanoate -> 2 H+ + NADH + Succinate  (cytosol)
   Genes: BJKHBEAE_00715 or BJKHBEAE_02900 or BJKHBEAE_02964 or BJKHBEAE_03328 or BJKHBEAE_03393 or BJKHBEAE_03969 or BJKHBEAE_04001 or BJKHBEAE_04169
Subsystem: N-methylpyrrolidone degradation

1. Succinate-semialdehyde:NADP+ oxidoreductase, EC 1.2.1.79
   H2O + NADP + 4-Oxobutanoate -> 2 H+ + NADPH + Succinate  (cytosol)
   Genes: BJKHBEAE_00715 or BJKHBEAE_02900 or BJKHBEAE_02964 or BJKHBEAE_03328 or BJKHBEAE_03393 or BJKHBEAE_03969 or BJKHBEAE_04001 or BJKHBEAE_04169
Subsystem: nicotine degradation II (pyrrolidine pathway)

1. Acetyl-CoA:carbon-dioxide ligase (ADP-forming), EC 6.4.1.2
   ATP + H2CO3 + Acetyl-CoA -> Phosphate + H+ + ADP + Malonyl-CoA  (cytosol)
   Genes: BJKHBEAE_01676 or BJKHBEAE_03460
Subsystem: jadomycin biosynthesis

1. L-threonine acetaldehyde-lyase (glycine-forming), EC 4.1.2.48, 4.1.2.5
   L-Threonine -> Acetaldehyde + Glycine  (cytosol)
   Genes: BJKHBEAE_00533
2. L-Allothreonine acetaldehyde-lyase, EC 4.1.2.48, 4.1.2.5
   L-Allothreonine <-> Acetaldehyde + Glycine  (cytosol)
   Genes: BJKHBEAE_00533
Subsystem: glycine biosynthesis IV

1. D-Mannitol-1-phosphate:NAD+ 5-oxidoreductase, EC 1.1.1.17
   NAD + D-mannitol-1-phosphate <-> H+ + NADH + D-fructose-6-phosphate  (cytosol)
   Genes: BJKHBEAE_02178 or BJKHBEAE_02392
2. D-Mannitol-1-phosphate:NAD+ 5-oxidoreductase, EC 1.1.1.17
   NAD + D-mannitol-1-phosphate <-> H+ + NADH + 6-O-phosphonato-beta-D-fructofuranose  (cytosol)
   Genes: BJKHBEAE_00755 or BJKHBEAE_02178 or BJKHBEAE_02392
Subsystem: mannitol degradation I

1. Nitrite reductase (NAD(P)H), EC 1.7.1.4
   5 H+ + 3 NADPH + Nitrite -> 2 H2O + NH3 + 3 NADP  (cytosol)
   Genes: BJKHBEAE_02741
Subsystem: nitrate reduction V (assimilatory)

1. Succinyl-CoA:acetyl-CoA C-acyltransferase, EC 2.3.1.16, 2.3.1.9
   CoA + 3-Oxoadipyl-CoA -> Acetyl-CoA + Succinyl-CoA  (cytosol)
   Genes: BJKHBEAE_00895 or BJKHBEAE_00962 or BJKHBEAE_01083 or BJKHBEAE_03118 or BJKHBEAE_04013
Subsystem: 3-oxoadipate degradation

1. Succinyl-CoA:acetyl-CoA C-acyltransferase, EC 2.3.1.16, 2.3.1.9
   CoA + 3-Oxoadipyl-CoA -> Acetyl-CoA + Succinyl-CoA  (cytosol)
   Genes: BJKHBEAE_00895 or BJKHBEAE_00962 or BJKHBEAE_01083 or BJKHBEAE_03118 or BJKHBEAE_04013
Subsystem: 4-methylcatechol degradation (ortho cleavage)

1. (R)-Methylmalonyl-CoA CoA-carbonylmutase, EC 5.4.99.2
   L-methylmalonyl-CoA <-> Succinyl-CoA  (cytosol)
   Genes: BJKHBEAE_02378
Subsystem: propanoyl CoA degradation I

1. hydrogen-sulfide:NADP+ oxidoreductase, EC 1.8.1.2
   3 H+ + 3 NADPH + Sulfite -> 3 H2O + 3 NADP + H2S  (cytosol)
   Genes: BJKHBEAE_00815 and BJKHBEAE_00816
Subsystem: thiosulfate oxidation I (to tetrathionate)

1. GDP-mannose 4,6-hydro-lyase (GDP-4-dehydro-6-deoxy-D-mannose-forming), EC 4.2.1.47
   GDP-mannose -> H2O + GDP-4-dehydro-D-rhamnose  (cytosol)
   Genes: BJKHBEAE_03285
Subsystem: GDP-D-rhamnose biosynthesis

1. GDP-mannose 4,6-hydro-lyase (GDP-4-dehydro-6-deoxy-D-mannose-forming), EC 4.2.1.47
   GDP-mannose -> H2O + GDP-4-dehydro-D-rhamnose  (cytosol)
   Genes: BJKHBEAE_03285
Subsystem: GDP-6-deoxy-D-talose biosynthesis

1. GDP-mannose 4,6-hydro-lyase (GDP-4-dehydro-6-deoxy-D-mannose-forming), EC 4.2.1.47
   GDP-mannose -> H2O + GDP-4-dehydro-D-rhamnose  (cytosol)
   Genes: BJKHBEAE_03285
Subsystem: GDP-D-perosamine biosynthesis

1. GDP-mannose 4,6-hydro-lyase (GDP-4-dehydro-6-deoxy-D-mannose-forming), EC 4.2.1.47
   GDP-mannose -> H2O + GDP-4-dehydro-D-rhamnose  (cytosol)
   Genes: BJKHBEAE_03285
Subsystem: GDP-L-colitose biosynthesis

1. GDP-mannose 4,6-hydro-lyase (GDP-4-dehydro-6-deoxy-D-mannose-forming), EC 4.2.1.47
   GDP-mannose -> H2O + GDP-4-dehydro-D-rhamnose  (cytosol)
   Genes: BJKHBEAE_03285
Subsystem: GDP-mycosamine biosynthesis

1. GDP-mannose 4,6-hydro-lyase (GDP-4-dehydro-6-deoxy-D-mannose-forming), EC 4.2.1.47
   GDP-mannose -> H2O + GDP-4-dehydro-D-rhamnose  (cytosol)
   Genes: BJKHBEAE_03285
Subsystem: PWY-8225

1. GDP-mannose 4,6-hydro-lyase (GDP-4-dehydro-6-deoxy-D-mannose-forming), EC 4.2.1.47
   GDP-mannose -> H2O + GDP-4-dehydro-D-rhamnose  (cytosol)
   Genes: BJKHBEAE_03285
Subsystem: GDP-N-formyl-alpha-D-perosamine biosynthesis

1. L-Glutamate:L-cysteine gamma-ligase (ADP-forming), EC 6.3.2.2
   ATP + L-Glutamate + L-Cysteine -> Phosphate + H+ + ADP + gamma-Glutamylcysteine  (cytosol)
   Genes: BJKHBEAE_00742 or BJKHBEAE_04119
Subsystem: ergothioneine biosynthesis I (bacteria)

1. L-cysteinylglycine dipeptidase, EC 3.4.11.1
   H2O + Cys-Gly -> Glycine + L-Cysteine  (cytosol)
   Genes: BJKHBEAE_02779 or BJKHBEAE_03777
2. rxn12003, EC 3.4.11.1
   H2O + R-S-Cysteinylglycine <-> H+ + Glycine + R-S-Alanine  (cytosol)
   Genes: BJKHBEAE_02779
Subsystem: PWY3

1. beta-alanine:2-oxoglutarate aminotransferase, EC 2.6.1.19
   2-Oxoglutarate + beta-Alanine <-> L-Glutamate + 3-Oxopropanoate  (cytosol)
   Genes: BJKHBEAE_00716 or BJKHBEAE_02898
2. 3-hydroxypropionate:NADP+ oxidoreductase, EC 1.1.1.298
   H+ + NADPH + 3-Oxopropanoate -> NADP + Hydracrylic acid  (cytosol)
   Genes: BJKHBEAE_03378 or BJKHBEAE_03605
Subsystem: PWY-8120

1. 5,10-Methylenetetrahydrofolate:glycine hydroxymethyltransferase, EC 2.1.2.1
   H2O + Glycine + 5-10-Methylenetetrahydrofolate <-> L-Serine + Tetrahydrofolate  (cytosol)
   Genes: BJKHBEAE_01153
2. 5,10-methylenetetrahydromethanopterin:glycine hydroxymethyltransferase, EC 2.1.2.1
   L-Serine + H4MPT -> H2O + Glycine + 5,10-Methylenetetrahydromethanopterin  (cytosol)
   Genes: BJKHBEAE_01153
Subsystem: glycine biosynthesis I

1. UMP:diphosphate phospho-alpha-D-ribosyltransferase, EC 2.4.2.9
   PRPP + Uracil -> PPi + H+ + UMP  (cytosol)
   Genes: BJKHBEAE_01207
Subsystem: pyrimidine nucleobases salvage I

1. chorismate pyruvate-lyase (amino-accepting; anthranilate-forming), EC 4.1.3.27
   NH3 + Chorismate -> H2O + H+ + Pyruvate + Anthranilate  (cytosol)
   Genes: (BJKHBEAE_00177 or BJKHBEAE_02938) and (BJKHBEAE_02746 or BJKHBEAE_02939)
2. Chorismate pyruvate-lyase (amino-accepting), EC 4.1.3.27
   L-Glutamine + Chorismate -> H+ + Pyruvate + L-Glutamate + Anthranilate  (cytosol)
   Genes: (BJKHBEAE_00177 or BJKHBEAE_02938) and (BJKHBEAE_02746 or BJKHBEAE_02939)
Subsystem: 4-hydroxy-2(1H)-quinolone biosynthesis

1. glycerol:NAD+ 2-oxidoreductase, EC 1.1.1.6
   NAD + Glycerol <-> H+ + NADH + Glycerone  (cytosol)
   Genes: BJKHBEAE_01254 or BJKHBEAE_02963 or BJKHBEAE_03241
2. Phosphoenolpyruvate:glycerone phosphotransferase, EC 2.7.1.121
   Phosphoenolpyruvate + Glycerone -> Pyruvate + Glycerone-phosphate  (cytosol)
   Genes: BJKHBEAE_01469 and BJKHBEAE_01470 and BJKHBEAE_01471
Subsystem: glycerol degradation V

1. ATP:choline phosphotransferase, EC 2.7.1.32
   Choline + ATP -> H+ + ADP + Phosphocholine  (cytosol)
   Genes: BJKHBEAE_02577
Subsystem: type IV lipoteichoic acid biosynthesis (S. pneumoniae)

1. ATP:choline phosphotransferase, EC 2.7.1.32
   Choline + ATP -> H+ + ADP + Phosphocholine  (cytosol)
   Genes: BJKHBEAE_02577
Subsystem: cell-surface glycoconjugate-linked phosphocholine biosynthesis

1. ATP:choline phosphotransferase, EC 2.7.1.32
   Choline + ATP -> H+ + ADP + Phosphocholine  (cytosol)
   Genes: BJKHBEAE_02577
Subsystem: prenylated FMNH2 biosynthesis

1. ATP:choline phosphotransferase, EC 2.7.1.32
   Choline + ATP -> H+ + ADP + Phosphocholine  (cytosol)
   Genes: BJKHBEAE_02577
Subsystem: phosphatidylcholine biosynthesis I

1. sn-Glycero-3-phosphocholine glycerophosphohydrolase, EC 3.1.4.46
   H2O + Glycerophosphocholine -> H+ + Choline + Glycerol-3-phosphate  (cytosol)
   Genes: BJKHBEAE_01068 or BJKHBEAE_03915
2. sn-Glycero-3-phosphoethanolamine glycerophosphohydrolase, EC 3.1.4.46
   H2O + Glycerophosphoethanolamine -> H+ + Aminoethanol + Glycerol-3-phosphate  (cytosol)
   Genes: BJKHBEAE_01068 or BJKHBEAE_03915
Subsystem: phosphatidylcholine resynthesis via glycerophosphocholine

1. glycerol:NAD+ 2-oxidoreductase, EC 1.1.1.6
   NAD + Glycerol <-> H+ + NADH + Glycerone  (cytosol)
   Genes: BJKHBEAE_01254 or BJKHBEAE_02963 or BJKHBEAE_03241
Subsystem: glycerol degradation II

1. Glycerol:NAD+ oxidoreductase, EC 1.1.1.1
   NAD + Glycerol <-> H+ + NADH + D-Glyceraldehyde  (cytosol)
   Genes: BJKHBEAE_00207 or BJKHBEAE_00851 or BJKHBEAE_01254 or BJKHBEAE_01515 or BJKHBEAE_02485 or BJKHBEAE_02963 or BJKHBEAE_03171 or BJKHBEAE_03370 or BJKHBEAE_03497 or BJKHBEAE_03506 or BJKHBEAE_03808 or BJKHBEAE_03868
Subsystem: cytidine-5'-diphosphate-glycerol biosynthesis

1. ATP:D-ribose-5-phosphate diphosphotransferase, EC 2.7.6.1
   ATP + ribose-5-phosphate -> H+ + AMP + PRPP  (cytosol)
   Genes: BJKHBEAE_01479
2. ATP:D-ribose-5-phosphate diphosphotransferase, EC 2.7.6.1
   ATP + alpha-D-Ribose 5-phosphate -> H+ + AMP + PRPP  (cytosol)
   Genes: BJKHBEAE_01479
Subsystem: PRPP biosynthesis

1. D-ribose-5-phosphate aldose-ketose-isomerase, EC 5.3.1.6
   ribose-5-phosphate <-> D-Ribulose5-phosphate  (cytosol)
   Genes: BJKHBEAE_01778 or BJKHBEAE_02375
2. D-ribose-5-phosphate aldose-ketose-isomerase, EC 5.3.1.6
   alpha-D-Ribose 5-phosphate <-> D-Ribulose5-phosphate  (cytosol)
   Genes: BJKHBEAE_01778 or BJKHBEAE_02375
Subsystem: RIB5PISOM-RXN-PWY

1. D-Glyceraldehyde-3-phosphate:NAD+ oxidoreductase(phosphorylating), EC 1.2.1.12
   Phosphate + NAD + Glyceraldehyde3-phosphate <-> H+ + NADH + 1,3-Bisphospho-D-glycerate  (cytosol)
   Genes: BJKHBEAE_00209 or BJKHBEAE_02388
2. D-Glyceraldehyde-3-phosphate:NADP+ oxidoreductase(phosphorylating), EC 1.2.1.13
   H+ + NADPH + 1,3-Bisphospho-D-glycerate -> Phosphate + NADP + Glyceraldehyde3-phosphate  (cytosol)
   Genes: BJKHBEAE_00209 or BJKHBEAE_02388
Subsystem: GAPDHSYNEC-RXN-PWY

1. ATP:2-dehydro-3-deoxy-galactonokinase, EC 2.7.1.178, 2.7.1.58
   ATP + 2-Dehydro-3-deoxy-D-galactonate -> H+ + ADP + 2-Dehydro-3-deoxy-D-galactonate 6-phosphate  (cytosol)
   Genes: BJKHBEAE_02080
2. 2-dehydro-3-deoxy-D-galactonate-6-phosphate D-glyceraldehyde-3-phosphate-lyase (pyruvate-forming), EC 4.1.2.55, 4.1.2.14
   2-Dehydro-3-deoxy-D-galactonate 6-phosphate <-> Pyruvate + Glyceraldehyde3-phosphate  (cytosol)
   Genes: BJKHBEAE_00139
Subsystem: L-glucose degradation

1. D-tagatose 1,6-bisphosphate D-glyceraldehyde-3-phosphate-lyase (glycerone-phosphate-forming), EC 4.1.2.40
   D-Tagatose 1,6-biphosphate <-> Glycerone-phosphate + Glyceraldehyde3-phosphate  (cytosol)
   Genes: (BJKHBEAE_01935 or BJKHBEAE_02568) and (BJKHBEAE_01940 or BJKHBEAE_02569)
Subsystem: D-tagatose degradation

1. ATP:inosine 5'-phosphotransferase, EC 2.7.1.73
   ATP + Inosine -> H+ + ADP + IMP  (cytosol)
   Genes: BJKHBEAE_02542
2. ATP:guanosine 5'-phosphotransferase, EC 2.7.1.73
   ATP + Guanosine -> H+ + ADP + GMP  (cytosol)
   Genes: BJKHBEAE_02542
Subsystem: guanine and guanosine salvage III

1. Butanoyl-CoA:acetate CoA-transferase, EC 2.8.3.1, 2.8.3.8
   Acetate + Butyryl-CoA <-> Acetyl-CoA + Butyrate  (cytosol)
   Genes: (BJKHBEAE_00295 or BJKHBEAE_01086) and BJKHBEAE_01085
Subsystem: AC-BUT-COATRANS

1. Nicotinamide amidohydrolase, EC 3.5.1.19
   H2O + Nicotinamide -> NH3 + Niacin  (cytosol)
   Genes: BJKHBEAE_00220
Subsystem: aldoxime degradation

1. 4-Hydroxybenzaldehyde:NADP+ oxidoreductase, EC 1.2.1.96
   H2O + NADP + p-Hydroxybenzaldehyde <-> 2 H+ + NADPH + 4-Hydroxybenzoate  (cytosol)
   Genes: BJKHBEAE_00715 or BJKHBEAE_02900 or BJKHBEAE_02964 or BJKHBEAE_03328 or BJKHBEAE_03393 or BJKHBEAE_03969 or BJKHBEAE_04001 or BJKHBEAE_04169
Subsystem: 4-methylphenol degradation to protocatechuate

1. chorismate pyruvate-lyase (4-hydroxybenzoate-forming), EC 4.1.3.40
   Chorismate -> Pyruvate + 4-Hydroxybenzoate  (cytosol)
   Genes: BJKHBEAE_01724
Subsystem: 4-hydroxybenzoate biosynthesis II (bacteria)

1. chorismate pyruvate-lyase (4-hydroxybenzoate-forming), EC 4.1.3.40
   Chorismate -> Pyruvate + 4-Hydroxybenzoate  (cytosol)
   Genes: BJKHBEAE_01724
Subsystem: phenolphthiocerol biosynthesis

1. chorismate pyruvate-lyase (4-hydroxybenzoate-forming), EC 4.1.3.40
   Chorismate -> Pyruvate + 4-Hydroxybenzoate  (cytosol)
   Genes: BJKHBEAE_01724
Subsystem: p-HBAD biosynthesis

1. chorismate pyruvate-lyase (4-hydroxybenzoate-forming), EC 4.1.3.40
   Chorismate -> Pyruvate + 4-Hydroxybenzoate  (cytosol)
   Genes: BJKHBEAE_01724
Subsystem: polybrominated phenols biosynthesis

1. chorismate pyruvate-lyase (4-hydroxybenzoate-forming), EC 4.1.3.40
   Chorismate -> Pyruvate + 4-Hydroxybenzoate  (cytosol)
   Genes: BJKHBEAE_01724
Subsystem: polybrominated dihydroxylated diphenyl ethers biosynthesis

1. chorismate pyruvate-lyase (4-hydroxybenzoate-forming), EC 4.1.3.40
   Chorismate -> Pyruvate + 4-Hydroxybenzoate  (cytosol)
   Genes: BJKHBEAE_01724
Subsystem: spongiadioxin C biosynthesis

1. ATP:D-mannose 6-phosphotransferase, EC 2.7.1.1, 2.7.1.2
   ATP + D-Mannose -> H+ + ADP + D-mannose-6-phosphate  (cytosol)
   Genes: BJKHBEAE_00916
Subsystem: CMP-2-keto-3-deoxy-D-glycero-D-galacto-nononate biosynthesis

1. (S)-3-hydroxy-3-methylglutaryl-CoA acetoacetate-lyase (acetyl-CoA-forming), EC 4.1.3.4
   HMG-CoA -> Acetyl-CoA + Acetoacetate  (cytosol)
2. 3-hydroxy-3-(4-methylpent-3-en-1-yl)glutaryl-CoA acetate-lyase (7-methyl-3-oxooct-6-enoyl-CoA-forming), EC 4.1.3.4
   3-Hydroxy-3-(4-methylpent-3-en-1-yl)glutaryl-CoA <-> Acetate + 7-Methyl-3-oxo-6-octenoyl-CoA  (cytosol)
Subsystem: mevalonate degradation

1. S-methyl-5'-thioadenosine:phosphate S-methyl-5-thio-alpha-D-ribosyl-transferase, EC 2.4.2.28
   Phosphate + 5-Methylthioadenosine <-> Adenine + methylthioribose-1-phosphate  (cytosol)
   Genes: BJKHBEAE_00655
2. 5-deoxyadenosine phosphorylase, EC 2.4.2.28
   Phosphate + 5'-Deoxyadenosine -> Adenine + 5-Deoxyribose-1-phosphate  (cytosol)
   Genes: BJKHBEAE_00655
Subsystem: S-methyl-5'-thioadenosine degradation II

1. UDP-L-arabinose 4-epimerase, EC 5.1.3.5
   UDP-L-arabinose <-> UDP-xylose  (cytosol)
   Genes: BJKHBEAE_00644
Subsystem: UDP-beta-L-arabinose biosynthesis I (from UDP-alpha-D-xylose)

1. ATP:2,3-dihydroxybenzoate adenylyltransferase, EC 2.7.7.58
   ATP + 2,3-Dihydroxybenzoate -> PPi + (2,3-Dihydroxybenzoyl)adenylate  (cytosol)
   Genes: BJKHBEAE_00287 or BJKHBEAE_03186
Subsystem: acinetobactin biosynthesis

1. ATP:2,3-dihydroxybenzoate adenylyltransferase, EC 2.7.7.58
   ATP + 2,3-Dihydroxybenzoate -> PPi + (2,3-Dihydroxybenzoyl)adenylate  (cytosol)
   Genes: BJKHBEAE_00287 or BJKHBEAE_03186
Subsystem: anguibactin biosynthesis

1. ATP:2,3-dihydroxybenzoate adenylyltransferase, EC 2.7.7.58
   ATP + 2,3-Dihydroxybenzoate -> PPi + (2,3-Dihydroxybenzoyl)adenylate  (cytosol)
   Genes: BJKHBEAE_00287 or BJKHBEAE_03186
Subsystem: vanchrobactin biosynthesis

1. ATP:2,3-dihydroxybenzoate adenylyltransferase, EC 2.7.7.58
   ATP + 2,3-Dihydroxybenzoate -> PPi + (2,3-Dihydroxybenzoyl)adenylate  (cytosol)
   Genes: BJKHBEAE_00287 or BJKHBEAE_03186
Subsystem: myxochelin A and B biosynthesis

1. ATP:D-ribulose 5-phosphotransferase, EC 2.7.1.16
   ATP + D-Ribulose -> H+ + ADP + D-Ribulose5-phosphate  (cytosol)
   Genes: BJKHBEAE_01557
Subsystem: ribitol degradation

1. UDP galactose:undecaprenyl-phosphate galactose phosphotransferase, EC 2.7.8.6
   UDP-galactose + Undecaprenylphosphate <-> UMP + alpha-D-Galactosyl-diphosphoundecaprenol  (cytosol)
Subsystem: succinoglycan biosynthesis

1. UDP galactose:undecaprenyl-phosphate galactose phosphotransferase, EC 2.7.8.6
   UDP-galactose + Undecaprenylphosphate <-> UMP + alpha-D-Galactosyl-diphosphoundecaprenol  (cytosol)
Subsystem: Salmonella enterica serotype O:4 O antigen biosynthesis (group B1)

1. UDP galactose:undecaprenyl-phosphate galactose phosphotransferase, EC 2.7.8.6
   UDP-galactose + Undecaprenylphosphate <-> UMP + alpha-D-Galactosyl-diphosphoundecaprenol  (cytosol)
Subsystem: Salmonella enterica serotype O:8 O antigen biosynthesis

1. UDP galactose:undecaprenyl-phosphate galactose phosphotransferase, EC 2.7.8.6
   UDP-galactose + Undecaprenylphosphate <-> UMP + alpha-D-Galactosyl-diphosphoundecaprenol  (cytosol)
Subsystem: Salmonella enterica serotype O:9 O antigen biosynthesis

1. UDP galactose:undecaprenyl-phosphate galactose phosphotransferase, EC 2.7.8.6
   UDP-galactose + Undecaprenylphosphate <-> UMP + alpha-D-Galactosyl-diphosphoundecaprenol  (cytosol)
Subsystem: Salmonella enterica serotype O:3,10 O antigen biosynthesis

1. UDP galactose:undecaprenyl-phosphate galactose phosphotransferase, EC 2.7.8.6
   UDP-galactose + Undecaprenylphosphate <-> UMP + alpha-D-Galactosyl-diphosphoundecaprenol  (cytosol)
Subsystem: Salmonella enterica serotype O:9,46 O antigen biosynthesis

1. UDP galactose:undecaprenyl-phosphate galactose phosphotransferase, EC 2.7.8.6
   UDP-galactose + Undecaprenylphosphate <-> UMP + alpha-D-Galactosyl-diphosphoundecaprenol  (cytosol)
Subsystem: Salmonella enterica serotype O:2 O antigen biosynthesis

1. UDP galactose:undecaprenyl-phosphate galactose phosphotransferase, EC 2.7.8.6
   UDP-galactose + Undecaprenylphosphate <-> UMP + alpha-D-Galactosyl-diphosphoundecaprenol  (cytosol)
Subsystem: Salmonella enterica serotype O:9,46,27 O antigen biosynthesis

1. UDP galactose:undecaprenyl-phosphate galactose phosphotransferase, EC 2.7.8.6
   UDP-galactose + Undecaprenylphosphate <-> UMP + alpha-D-Galactosyl-diphosphoundecaprenol  (cytosol)
Subsystem: Porphyromonas gingivalis O-LPS antigen biosynthesis

1. ATP:2-dehydro-3-deoxy-D-gluconate 6-phosphotransferase, EC 2.7.1.178, 2.7.1.45
   ATP + 2-keto-3-deoxygluconate -> H+ + ADP + 2-Keto-3-deoxy-6-phosphogluconate  (cytosol)
   Genes: BJKHBEAE_03030
2. ATP:2-dehydro-3-deoxy-D-gluconate 6-phosphotransferase, EC 2.7.1.178, 2.7.1.45
   ATP + 2-keto-3-deoxygluconate -> H+ + ADP + 2-Dehydro-3-deoxy-D-galactonate 6-phosphate  (cytosol)
   Genes: BJKHBEAE_03030
Subsystem: alginate degradation

1. 3,4-Dihydroxyphthalate carboxy-lyase (3,4-dihydroxybenzoate-forming), EC 4.1.1.69
   H+ + 3,4-Dihydroxyphthalate -> CO2 + Protocatechuate  (cytosol)
Subsystem: phthalate degradation (aerobic)

1. D-arabinitol:NAD 4-oxidoreductase, EC 1.1.1.11
   NAD + D-Lyxitol <-> H+ + NADH + D-Lyxulose  (cytosol)
   Genes: BJKHBEAE_02226 or BJKHBEAE_02647 or BJKHBEAE_03375
2. ATP:D-xylulose 5-phosphotransferase, EC 2.7.1.17
   ATP + D-Lyxulose -> H+ + ADP + D-Xylulose5-phosphate  (cytosol)
   Genes: BJKHBEAE_02989
Subsystem: D-arabitol degradation

1. 5,10-Methenyltetrahydrofolate 5-hydrolase(decyclizing), EC 3.5.4.9
   H2O + 5-10-Methenyltetrahydrofolate <-> H+ + 10-Formyltetrahydrofolate  (cytosol)
   Genes: BJKHBEAE_03819
2. 10-Formyltetrahydrofolate:5'-phosphoribosylglycinamide formyltransferase, EC 2.1.2.2
   10-Formyltetrahydrofolate + GAR <-> H+ + Tetrahydrofolate + N-Formyl-GAR  (cytosol)
   Genes: BJKHBEAE_01205
Subsystem: tetrahydrofolate salvage from 5,10-methenyltetrahydrofolate

1. Dimethylallyl-diphosphate:isopentenyl-diphosphate, EC 2.5.1.1
   Isopentenyldiphosphate + DMAPP <-> PPi + H+ + Geranyldiphosphate  (cytosol)
   Genes: BJKHBEAE_02487
Subsystem: geranyl diphosphate biosynthesis

1. Dimethylallyl-diphosphate:isopentenyl-diphosphate, EC 2.5.1.1
   Isopentenyldiphosphate + DMAPP <-> PPi + H+ + Geranyldiphosphate  (cytosol)
   Genes: BJKHBEAE_02487
2. Geranyl-diphosphate:isopentenyl-diphosphate geranyltrans-transferase, EC 2.5.1.10
   Isopentenyldiphosphate + Geranyldiphosphate -> PPi + H+ + Farnesyldiphosphate  (cytosol)
   Genes: BJKHBEAE_02487
Subsystem: trans, trans-farnesyl diphosphate biosynthesis

1. 3-Sulfo-L-alanine carboxy-lyase (taurine-forming), EC 4.1.1.29
   H+ + L-Cysteate -> CO2 + Taurine  (cytosol)
   Genes: BJKHBEAE_02138
Subsystem: taurine biosynthesis I

1. Taurine:2-oxoglutarate aminotransferase, EC 2.6.1.55
   2-Oxoglutarate + Taurine -> L-Glutamate + Sulfoacetaldehyde  (cytosol)
   Genes: BJKHBEAE_00716
Subsystem: taurine degradation III

1. Pyridoxine:oxygen oxidoreductase (deaminating), EC 1.4.3.5
   O2 + Pyridoxol -> H2O2 + Pyridoxal  (cytosol)
   Genes: BJKHBEAE_00352 or BJKHBEAE_03327
Subsystem: vitamin B6 degradation

1. Chorismate pyruvatemutase, EC 5.4.99.5
   Chorismate -> Prephenate  (cytosol)
   Genes: BJKHBEAE_00659 or BJKHBEAE_00660 or BJKHBEAE_01040 or BJKHBEAE_03187
2. L-arogenate:2-oxoglutarate aminotransferase, EC 2.6.1.1, 2.6.1.57, 2.6.1.27
   Oxaloacetate + Pretyrosine <-> L-Aspartate + Prephenate  (cytosol)
   Genes: BJKHBEAE_00475 or BJKHBEAE_01739 or BJKHBEAE_03046
Subsystem: L-tyrosine biosynthesis II

1. Chorismate pyruvatemutase, EC 5.4.99.5
   Chorismate -> Prephenate  (cytosol)
   Genes: BJKHBEAE_00659 or BJKHBEAE_00660 or BJKHBEAE_01040 or BJKHBEAE_03187
2. L-arogenate:2-oxoglutarate aminotransferase, EC 2.6.1.1, 2.6.1.57, 2.6.1.27
   Oxaloacetate + Pretyrosine <-> L-Aspartate + Prephenate  (cytosol)
   Genes: BJKHBEAE_00475 or BJKHBEAE_01739 or BJKHBEAE_03046
Subsystem: L-tyrosine biosynthesis III

1. Chorismate pyruvatemutase, EC 5.4.99.5
   Chorismate -> Prephenate  (cytosol)
   Genes: BJKHBEAE_00659 or BJKHBEAE_00660 or BJKHBEAE_01040 or BJKHBEAE_03187
Subsystem: bacilysin biosynthesis

1. chorismate:L-glutamine aminotransferase, EC 2.6.1.85
   L-Glutamine + Chorismate <-> L-Glutamate + ADC  (cytosol)
   Genes: BJKHBEAE_00177 or BJKHBEAE_02746 or BJKHBEAE_02938
2. 4-amino-4-deoxychorismate pyruvate-lyase, EC 4.1.3.38
   ADC -> H+ + Pyruvate + ABEE  (cytosol)
   Genes: BJKHBEAE_00177 or BJKHBEAE_01369 or BJKHBEAE_01370
Subsystem: 4-aminobenzoate biosynthesis

1. chorismate:L-glutamine aminotransferase, EC 2.6.1.85
   L-Glutamine + Chorismate <-> L-Glutamate + ADC  (cytosol)
   Genes: BJKHBEAE_00177 or BJKHBEAE_02746 or BJKHBEAE_02938
Subsystem: chloramphenicol biosynthesis

1. Chorismate hydroxymutase, EC 5.4.4.2
   Chorismate <-> Isochorismate  (cytosol)
   Genes: BJKHBEAE_01040 or BJKHBEAE_03187
Subsystem: salicylate biosynthesis I

1. Prephenate:NAD+ oxidoreductase(decarboxylating), EC 1.3.1.12
   NAD + Prephenate -> CO2 + NADH + p-hydroxyphenylpyruvate  (cytosol)
   Genes: BJKHBEAE_00649 or BJKHBEAE_00659 or BJKHBEAE_00660 or BJKHBEAE_00661
Subsystem: 3-dimethylallyl-4-hydroxybenzoate biosynthesis

1. ATP:D-Gluconate 6-phosphotransferase, EC 2.7.1.12
   ATP + GLCN -> H+ + ADP + 6-Phospho-D-gluconate  (cytosol)
   Genes: BJKHBEAE_02672 or BJKHBEAE_02771
Subsystem: D-gluconate degradation

1. Phosphoenolpyruvate:D-erythrose-4-phosphate C-(1-carboxyvinyl)transferase (phosphate hydrolysing, 2-carboxy-2-oxoethyl-forming), EC 2.5.1.54
   H2O + Phosphoenolpyruvate + D-Erythrose4-phosphate -> Phosphate + DAHP  (cytosol)
   Genes: BJKHBEAE_00284 or BJKHBEAE_00649 or BJKHBEAE_00661
2. 2-Dehydro-3-deoxy-D-arabino-heptonate 7-phosphate phosphate-lyase (cyclyzing), EC 4.2.3.4
   DAHP -> Phosphate + 5-Dehydroquinate  (cytosol)
   Genes: BJKHBEAE_02718
Subsystem: 3-dehydroquinate biosynthesis I

1. L-quinate:NAD+ 3-oxidoreductase, EC 1.1.1.282
   NAD + Quinate <-> H+ + NADH + 5-Dehydroquinate  (cytosol)
   Genes: BJKHBEAE_00297
Subsystem: shikimate degradation II

1. thiosulfate:cyanide sulfurtranserase, EC 2.8.1.1
   HCN + H2S2O3 -> H+ + Sulfite + Thiocyanate  (cytosol)
   Genes: BJKHBEAE_00231 or BJKHBEAE_00722 or BJKHBEAE_01183 or BJKHBEAE_02683 or BJKHBEAE_02892
Subsystem: thiosulfate disproportionation IV (rhodanese)

1. 4-Guanidinobutanoate amidinohydrolase, EC 3.5.3.7
   H2O + 4-Guanidinobutanoate -> Urea + GABA  (cytosol)
Subsystem: L-arginine degradation X (arginine monooxygenase pathway)

1. 4-Guanidinobutanoate amidinohydrolase, EC 3.5.3.7
   H2O + 4-Guanidinobutanoate -> Urea + GABA  (cytosol)
2. rxn02327, EC 3.5.3.7
   H2O + 2-Oxo-5-guanidinopentanoate -> Urea + 2-Oxo-5-aminovalerate  (cytosol)
   Genes: BJKHBEAE_02397
Subsystem: L-arginine degradation XI

1. ATP:D-fructose-1-phosphate 6-phosphotransferase, EC 2.7.1.56
   ATP + D-fructose-1-phosphate -> H+ + ADP + D-fructose-1,6-bisphosphate  (cytosol)
   Genes: BJKHBEAE_02642
2. ATP:D-tagatose-6-phosphate 1-phosphotransferase, EC 2.7.1.11
   ATP + D-Tagatose 6-phosphate -> H+ + ADP + D-Tagatose 1,6-biphosphate  (cytosol)
   Genes: BJKHBEAE_00265 or BJKHBEAE_03212
Subsystem: fructose degradation

1. Ferulate:CoA ligase (AMP-forming), EC 6.2.1.34
   ATP + CoA + Ferulate -> PPi + H+ + AMP + Feruloyl-CoA  (cytosol)
   Genes: BJKHBEAE_00184 or BJKHBEAE_00287 or BJKHBEAE_01531
Subsystem: ferulate degradation

1. Ferulate:CoA ligase (AMP-forming), EC 6.2.1.34
   ATP + CoA + Ferulate -> PPi + H+ + AMP + Feruloyl-CoA  (cytosol)
   Genes: BJKHBEAE_00184 or BJKHBEAE_00287 or BJKHBEAE_01531
2. trans-Cinnamate:CoA ligase (AMP-forming), EC 6.2.1.-, 6.2.1.12
   ATP + CoA + (E)-Cinnamate -> PPi + H+ + AMP + Cinnamoyl-CoA  (cytosol)
   Genes: BJKHBEAE_01531
Subsystem: coumarins biosynthesis (engineered)

1. trans-Cinnamate:CoA ligase (AMP-forming), EC 6.2.1.-, 6.2.1.12
   ATP + CoA + (E)-Cinnamate -> PPi + H+ + AMP + Cinnamoyl-CoA  (cytosol)
   Genes: BJKHBEAE_01531
Subsystem: trans-cinnamoyl-CoA biosynthesis

1. dTTP:alpha-D-glucose-1-phosphate thymidylyltransferase, EC 2.7.7.24
   Glucose-1-phosphate + TTP <-> PPi + dTDPglucose  (cytosol)
   Genes: BJKHBEAE_03064 or BJKHBEAE_03271
2. dTDPglucose 4,6-hydro-lyase, EC 4.2.1.46
   dTDPglucose -> H2O + dTDP-4-oxo-6-deoxy-D-glucose  (cytosol)
   Genes: BJKHBEAE_03063 or BJKHBEAE_03273
Subsystem: dTDP-D-forosamine biosynthesis

1. dTTP:alpha-D-glucose-1-phosphate thymidylyltransferase, EC 2.7.7.24
   Glucose-1-phosphate + TTP <-> PPi + dTDPglucose  (cytosol)
   Genes: BJKHBEAE_03064 or BJKHBEAE_03271
2. dTDPglucose 4,6-hydro-lyase, EC 4.2.1.46
   dTDPglucose -> H2O + dTDP-4-oxo-6-deoxy-D-glucose  (cytosol)
   Genes: BJKHBEAE_03063 or BJKHBEAE_03273
Subsystem: dTDP-3-acetamido-alpha-D-fucose biosynthesis

1. dTTP:alpha-D-glucose-1-phosphate thymidylyltransferase, EC 2.7.7.24
   Glucose-1-phosphate + TTP <-> PPi + dTDPglucose  (cytosol)
   Genes: BJKHBEAE_03064 or BJKHBEAE_03271
2. dTDPglucose 4,6-hydro-lyase, EC 4.2.1.46
   dTDPglucose -> H2O + dTDP-4-oxo-6-deoxy-D-glucose  (cytosol)
   Genes: BJKHBEAE_03063 or BJKHBEAE_03273
Subsystem: dTDP-D-olivose, dTDP-D-oliose and dTDP-D-mycarose biosynthesis

1. dTTP:alpha-D-glucose-1-phosphate thymidylyltransferase, EC 2.7.7.24
   Glucose-1-phosphate + TTP <-> PPi + dTDPglucose  (cytosol)
   Genes: BJKHBEAE_03064 or BJKHBEAE_03271
2. dTDPglucose 4,6-hydro-lyase, EC 4.2.1.46
   dTDPglucose -> H2O + dTDP-4-oxo-6-deoxy-D-glucose  (cytosol)
   Genes: BJKHBEAE_03063 or BJKHBEAE_03273
Subsystem: dTDP-L-olivose biosynthesis

1. dTTP:alpha-D-glucose-1-phosphate thymidylyltransferase, EC 2.7.7.24
   Glucose-1-phosphate + TTP <-> PPi + dTDPglucose  (cytosol)
   Genes: BJKHBEAE_03064 or BJKHBEAE_03271
2. dTDPglucose 4,6-hydro-lyase, EC 4.2.1.46
   dTDPglucose -> H2O + dTDP-4-oxo-6-deoxy-D-glucose  (cytosol)
   Genes: BJKHBEAE_03063 or BJKHBEAE_03273
Subsystem: dTDP-L-mycarose biosynthesis

1. dTTP:alpha-D-glucose-1-phosphate thymidylyltransferase, EC 2.7.7.24
   Glucose-1-phosphate + TTP <-> PPi + dTDPglucose  (cytosol)
   Genes: BJKHBEAE_03064 or BJKHBEAE_03271
2. dTDPglucose 4,6-hydro-lyase, EC 4.2.1.46
   dTDPglucose -> H2O + dTDP-4-oxo-6-deoxy-D-glucose  (cytosol)
   Genes: BJKHBEAE_03063 or BJKHBEAE_03273
Subsystem: dTDP-L-megosamine biosynthesis

1. dTTP:alpha-D-glucose-1-phosphate thymidylyltransferase, EC 2.7.7.24
   Glucose-1-phosphate + TTP <-> PPi + dTDPglucose  (cytosol)
   Genes: BJKHBEAE_03064 or BJKHBEAE_03271
2. dTDPglucose 4,6-hydro-lyase, EC 4.2.1.46
   dTDPglucose -> H2O + dTDP-4-oxo-6-deoxy-D-glucose  (cytosol)
   Genes: BJKHBEAE_03063 or BJKHBEAE_03273
Subsystem: dTDP-D-beta-fucofuranose biosynthesis

1. dTTP:alpha-D-glucose-1-phosphate thymidylyltransferase, EC 2.7.7.24
   Glucose-1-phosphate + TTP <-> PPi + dTDPglucose  (cytosol)
   Genes: BJKHBEAE_03064 or BJKHBEAE_03271
2. dTDPglucose 4,6-hydro-lyase, EC 4.2.1.46
   dTDPglucose -> H2O + dTDP-4-oxo-6-deoxy-D-glucose  (cytosol)
   Genes: BJKHBEAE_03063 or BJKHBEAE_03273
Subsystem: dTDP-3-acetamido-3,6-dideoxy-alpha-D-glucose biosynthesis

1. dTTP:alpha-D-glucose-1-phosphate thymidylyltransferase, EC 2.7.7.24
   Glucose-1-phosphate + TTP <-> PPi + dTDPglucose  (cytosol)
   Genes: BJKHBEAE_03064 or BJKHBEAE_03271
2. dTDPglucose 4,6-hydro-lyase, EC 4.2.1.46
   dTDPglucose -> H2O + dTDP-4-oxo-6-deoxy-D-glucose  (cytosol)
   Genes: BJKHBEAE_03063 or BJKHBEAE_03273
Subsystem: dTDP-6-deoxy-alpha-D-allose biosynthesis

1. dTTP:alpha-D-glucose-1-phosphate thymidylyltransferase, EC 2.7.7.24
   Glucose-1-phosphate + TTP <-> PPi + dTDPglucose  (cytosol)
   Genes: BJKHBEAE_03064 or BJKHBEAE_03271
2. dTDPglucose 4,6-hydro-lyase, EC 4.2.1.46
   dTDPglucose -> H2O + dTDP-4-oxo-6-deoxy-D-glucose  (cytosol)
   Genes: BJKHBEAE_03063 or BJKHBEAE_03273
Subsystem: dTDP-alpha-D-mycaminose biosynthesis

1. dTTP:alpha-D-glucose-1-phosphate thymidylyltransferase, EC 2.7.7.24
   Glucose-1-phosphate + TTP <-> PPi + dTDPglucose  (cytosol)
   Genes: BJKHBEAE_03064 or BJKHBEAE_03271
2. dTDPglucose 4,6-hydro-lyase, EC 4.2.1.46
   dTDPglucose -> H2O + dTDP-4-oxo-6-deoxy-D-glucose  (cytosol)
   Genes: BJKHBEAE_03063 or BJKHBEAE_03273
Subsystem: dTDP-beta-L-4-epi-vancosamine biosynthesis

1. dTTP:alpha-D-glucose-1-phosphate thymidylyltransferase, EC 2.7.7.24
   Glucose-1-phosphate + TTP <-> PPi + dTDPglucose  (cytosol)
   Genes: BJKHBEAE_03064 or BJKHBEAE_03271
2. dTDPglucose 4,6-hydro-lyase, EC 4.2.1.46
   dTDPglucose -> H2O + dTDP-4-oxo-6-deoxy-D-glucose  (cytosol)
   Genes: BJKHBEAE_03063 or BJKHBEAE_03273
Subsystem: dTDP-beta-L-digitoxose biosynthesis

1. dTTP:alpha-D-glucose-1-phosphate thymidylyltransferase, EC 2.7.7.24
   Glucose-1-phosphate + TTP <-> PPi + dTDPglucose  (cytosol)
   Genes: BJKHBEAE_03064 or BJKHBEAE_03271
2. dTDPglucose 4,6-hydro-lyase, EC 4.2.1.46
   dTDPglucose -> H2O + dTDP-4-oxo-6-deoxy-D-glucose  (cytosol)
   Genes: BJKHBEAE_03063 or BJKHBEAE_03273
Subsystem: dTDP-D-ravidosamine and dTDP-4-acetyl-D-ravidosamine biosynthesis